A KEGG organism pathway
Organism: Stutzerimonas stutzeri ATCC 17588 = LMG 11199 (Prokaryotes > Bacteria > other Gammaproteobacteria > Stutzerimonas)
Projected from a reference pathway through KEGG orthologs, so not all of it need apply to this organism.

## Genes
rpsA (PSTAB_2217): 30S ribosomal protein S1 [K02945]
rpsB (PSTAB_1441): 30S ribosomal protein S2 [K02967]
rpsC (PSTAB_0676): 30S ribosomal protein S3 [K02982]
rpsD (PSTAB_0694): 30S ribosomal protein S4 [K02986]
rpsE (PSTAB_0687): 30S ribosomal protein S5 [K02988]
rpsF (PSTAB_3623): 30S ribosomal protein S6 [K02990]
rpsG (PSTAB_0666): 30S ribosomal protein S7 [K02992]
rpsH (PSTAB_0684): 30S ribosomal protein S8 [K02994]
rpsI (PSTAB_0964): 30S ribosomal protein S9 [K02996]
rplC (PSTAB_0669): 30S ribosomal protein S10 [K02946]
rpsK (PSTAB_0693): hypothetical protein [K02948]
strA (PSTAB_0665): 30S ribosomal protein S12 [K02950]
rpsM (PSTAB_0692): 30S ribosomal protein S13 [K02952]
rpsN (PSTAB_0683): 30S ribosomal protein S14 [K02954]
rpsO (PSTAB_3354): 30S ribosomal protein S15 [K02956]
rpsP (PSTAB_1098): 30S ribosomal protein S16 [K02959]
rpsQ (PSTAB_0679): 30S ribosomal protein S17 [K02961]
rpsR (PSTAB_3622): 30S ribosomal protein S18 [K02963]
PSTAB_0674: 30S ribosomal protein S19 [K02965]
rpsT (PSTAB_0863): 30S ribosomal protein S20 [K02968]
rpsU (PSTAB_0609): 30S ribosomal protein S21 [K02970]
rplA (PSTAB_0660): 50S ribosomal protein L1 [K02863]
rplB (PSTAB_0673): 50S ribosomal protein L2 [K02886]
rplC (PSTAB_0670): 50S ribosomal protein L3 [K02906]
rplD (PSTAB_0671): 50S ribosomal protein L4 [K02926]
rplE (PSTAB_0682): 50S ribosomal protein L5 [K02931]
rplF (PSTAB_0685): 50S ribosomal protein L6 [K02933]
rplL (PSTAB_0662): 50S ribosomal protein L7 / L12 [K02935]
rplI (PSTAB_3620): 50S ribosomal protein L9 [K02939]
rplJ (PSTAB_0661): 50S ribosomal protein L10 [K02864]
rplK (PSTAB_0659): 50S ribosomal protein L11 [K02867]
rplM (PSTAB_0963): 50S ribosomal protein L13 [K02871]
rplN (PSTAB_0680): 50S ribosomal protein L14 [K02874]
rplO (PSTAB_0689): 50S ribosomal protein L15 [K02876]
rplP (PSTAB_0677): 50S ribosomal protein L16 [K02878]
rplQ (PSTAB_0696): 50S ribosomal protein L17 [K02879]
rplR (PSTAB_0686): 50S ribosomal protein L18 [K02881]
rplS (PSTAB_1101): 50S ribosomal protein L19 [K02884]
rplT (PSTAB_2267): hypothetical protein [K02887]
rplU (PSTAB_0858): ribosomal protein L21 [K02888]
rplV (PSTAB_0675): 50S ribosomal protein L22 [K02890]
rplW (PSTAB_0672): 50S ribosomal protein L23 [K02892]
rplX (PSTAB_0681): 50S ribosomal protein L24 [K02895]
PSTAB_3238: 50S ribosomal protein L25/general stress protein Ctc [K02897]
rpmA (PSTAB_0859): 50S ribosomal protein L27 [K02899]
rpmB (PSTAB_0159): 50S ribosomal protein L28 [K02902]
rpmC (PSTAB_0678): 50S ribosomal protein L29 [K02904]
rpmD (PSTAB_0688): 50S ribosomal protein L30 [K02907]
rpmE (PSTAB_1695): 50S ribosomal protein L31 type B [K02909]
rpmE (PSTAB_0586): ribosomal protein L31 [K02909]
rpmF (PSTAB_2606): 50S ribosomal protein L32 [K02911]
rpmG (PSTAB_0160): 50S ribosomal protein L33 [K02913]
PSTAB_4217: structural constituent of ribosome [K02914]
rpmI (PSTAB_2268): 50S ribosomal protein L35 [K02916]
PSTAB_0691: hypothetical protein [K02919]
PSTAB_r004: 16S ribosomal RNA [K01977]
PSTAB_r009: 16S ribosomal RNA [K01977]
PSTAB_r001: 16S ribosomal RNA [K01977]
PSTAB_r012: 16S ribosomal RNA [K01977]
PSTAB_r002: 23S ribosomal RNA [K01980]
PSTAB_r005: 23S ribosomal RNA [K01980]
PSTAB_r011: 23S ribosomal RNA [K01980]
PSTAB_r008: 23S ribosomal RNA [K01980]
PSTAB_r003: 5S ribosomal RNA [K01985]
PSTAB_r010: 5S ribosomal RNA [K01985]
PSTAB_r006: 5S ribosomal RNA [K01985]
PSTAB_r007: 5S ribosomal RNA [K01985]

The pathway described above: Ribosome - Stutzerimonas stutzeri ATCC 17588 = LMG 11199
KEGG pathway psz03010
Class: Genetic Information Processing > Translation
